A KEGG organism pathway
Organism: Anaeromyxobacter sp. Fw109-5 (Prokaryotes > Bacteria > Myxococcota > Anaeromyxobacter) (part 1 of 2)
Projected from a reference pathway through KEGG orthologs, so not all of it need apply to this organism.

## Reaction sequence 1
1. beta-D-Glucose 6-phosphate <=> D-Glucono-1,5-lactone 6-phosphate. beta-D-Glucose 6-phosphate + NADP+ <=> D-Glucono-1,5-lactone 6-phosphate + NADPH + H+ (R02736, EC 1.1.1.363, 1.1.1.49). Catalysed by glucose-6-phosphate 1-dehydrogenase: Anae109_0597, Anae109_3326. Alternatively: beta-D-Glucose 6-phosphate + NAD+ <=> D-Glucono-1,5-lactone 6-phosphate + NADH + H+ (R10907, EC 1.1.1.363). Catalysed by glucose-6-phosphate 1-dehydrogenase: Anae109_0597, Anae109_3326.
2. D-Glucono-1,5-lactone 6-phosphate <=> 6-Phospho-D-gluconate. D-Glucono-1,5-lactone 6-phosphate + H2O <=> 6-Phospho-D-gluconate (R02035, EC 3.1.1.31). Catalysed by 6-phosphogluconolactonase: Anae109_0599.
3. 6-Phospho-D-gluconate <=> D-Ribulose 5-phosphate. 6-Phospho-D-gluconate + NADP+ <=> D-Ribulose 5-phosphate + CO2 + NADPH + H+ (R01528, EC 1.1.1.44). Catalysed by 6-phosphogluconate dehydrogenase: Anae109_0596. Alternatively: 6-Phospho-D-gluconate + NAD+ <=> D-Ribulose 5-phosphate + CO2 + NADH + H+ (R10221, EC 1.1.1.343). Catalysed by 6-phosphogluconate dehydrogenase: Anae109_0596.
4. D-Ribulose 5-phosphate <=> D-Xylulose 5-phosphate (R01529, EC 5.1.3.1). Catalysed by ribulose-phosphate 3-epimerase: Anae109_0447.
5. From the product of step 3: D-Ribulose 5-phosphate <=> D-Ribose 5-phosphate. D-Ribose 5-phosphate <=> D-Ribulose 5-phosphate (R01056, EC 5.3.1.6). Catalysed by ribose 5-phosphate isomerase B: Anae109_2026.
6. D-Ribose 5-phosphate + D-Xylulose 5-phosphate <=> Sedoheptulose 7-phosphate + D-Glyceraldehyde 3-phosphate. Sedoheptulose 7-phosphate + D-Glyceraldehyde 3-phosphate <=> D-Ribose 5-phosphate + D-Xylulose 5-phosphate (R01641, EC 2.2.1.1). Catalysed by transketolase: Anae109_0315, Anae109_2025, Anae109_3317.
7. Sedoheptulose 7-phosphate + D-Glyceraldehyde 3-phosphate <=> D-Erythrose 4-phosphate + D-Fructose 6-phosphate (R08575, EC 2.2.1.2). Catalysed by transaldolase: Anae109_0364, Anae109_3246.
8. D-Erythrose 4-phosphate + D-Xylulose 5-phosphate <=> D-Fructose 6-phosphate + D-Glyceraldehyde 3-phosphate. D-Fructose 6-phosphate + D-Glyceraldehyde 3-phosphate <=> D-Erythrose 4-phosphate + D-Xylulose 5-phosphate (R01067, EC 2.2.1.1). Catalysed by transketolase: Anae109_0315, Anae109_2025, Anae109_3317.
9. D-Fructose 6-phosphate <=> alpha-D-Glucose 6-phosphate. alpha-D-Glucose 6-phosphate <=> D-Fructose 6-phosphate (R13199, EC 5.3.1.9). Catalysed by glucose-6-phosphate isomerase: Anae109_2086.
10. alpha-D-Glucose 6-phosphate <=> beta-D-Glucose 6-phosphate (R02739, EC 5.3.1.9). Catalysed by glucose-6-phosphate isomerase: Anae109_2086.

## Reaction sequence 2
1. Sulfate <=> Adenylyl sulfate. ATP + Sulfate <=> Diphosphate + Adenylyl sulfate (R00529, EC 2.7.7.4). Catalysed by sulfate adenylyltransferase subunit 1: Anae109_1643; sulfate adenylyltransferase subunit 2: Anae109_1644; sulfate adenylyltransferase: Anae109_4403.
2. Adenylyl sulfate <=> 3'-Phosphoadenylyl sulfate. ATP + Adenylyl sulfate <=> ADP + 3'-Phosphoadenylyl sulfate (R00509, EC 2.7.1.25). Catalysed by adenylylsulfate kinase: Anae109_0819, Anae109_2272.
3. 3'-Phosphoadenylyl sulfate <=> Sulfite. Thioredoxin + 3'-Phosphoadenylyl sulfate <=> Thioredoxin disulfide + Sulfite + Adenosine 3',5'-bisphosphate (R02021, EC 1.8.4.8). Catalysed by phosphoadenosine phosphosulfate reductase: Anae109_1642.
4. Sulfite <=> Hydrogen sulfide. Hydrogen sulfide + 3 NADP+ + 3 H2O <=> Sulfite + 3 NADPH + 3 H+ (R00858, EC 1.8.1.2). Catalysed by sulfite reductase (NADPH) hemoprotein beta-component: Anae109_3604. Alternatively: Hydrogen sulfide + 6 Oxidized ferredoxin + 3 H2O <=> Sulfite + 6 Reduced ferredoxin + 6 H+ (R00859, EC 1.8.7.1). Catalysed by sulfite reductase (ferredoxin): Anae109_4432.

## Reaction sequence 3
1. Acetyl-CoA <=> Acetyl phosphate. Acetyl-CoA + Orthophosphate <=> CoA + Acetyl phosphate (R00230, EC 2.3.1.8). Catalysed by phosphate acetyltransferase: Anae109_3100.
2. Acetyl phosphate <=> Acetate. ATP + Acetate <=> ADP + Acetyl phosphate (R00315, EC 2.7.2.1). Catalysed by acetate kinase: Anae109_1591, Anae109_3099.

## Reaction sequence 4
1. (S)-Malate <=> Pyruvate + CO2. (S)-Malate + NADP+ <=> Pyruvate + CO2 + NADPH + H+ (R00216, EC 1.1.1.40). Catalysed by malate dehydrogenase (oxaloacetate-decarboxylating)(NADP+): Anae109_0502.
2. Pyruvate <=> Phosphoenolpyruvate. ATP + Pyruvate + Orthophosphate <=> AMP + Phosphoenolpyruvate + Diphosphate (R00206, EC 2.7.9.1). Catalysed by pyruvate, orthophosphate dikinase: Anae109_0385.

## Reaction sequence 5 (genes listed for only part of it)
1. Acetyl-CoA <=> Pyruvate. 2 Reduced ferredoxin + Acetyl-CoA + CO2 + 2 H+ <=> 2 Oxidized ferredoxin + Pyruvate + CoA (R01196, EC 1.2.7.1, 1.2.7.11). Catalysed by 2-oxoglutarate/2-oxoacid ferredoxin oxidoreductase subunit alpha: Anae109_1891, Anae109_1894, Anae109_2994; 2-oxoglutarate/2-oxoacid ferredoxin oxidoreductase subunit beta: Anae109_1892, Anae109_1895, Anae109_2993; pyruvate-ferredoxin/flavodoxin oxidoreductase: Anae109_0236. Alternatively: Pyruvate + CoA + Oxidized flavodoxin <=> Acetyl-CoA + CO2 + Reduced flavodoxin (R10866, EC 1.2.8.1). Catalysed by pyruvate-ferredoxin/flavodoxin oxidoreductase: Anae109_0236.
2. Pyruvate <=> Phosphoenolpyruvate. Reaction R00206 (Anae109_0385), as in step 2 of reaction sequence 4.
3. Phosphoenolpyruvate <=> Oxaloacetate. Reaction R00345. No gene is listed for this step.
* Alternative to steps 2-3: Pyruvate <=> Oxaloacetate. ATP + Pyruvate + HCO3- <=> ADP + Orthophosphate + Oxaloacetate (R00344, EC 6.4.1.1). Catalysed by pyruvate carboxylase: Anae109_2995.
4. Oxaloacetate <=> (S)-Malate. (S)-Malate + NAD+ <=> Oxaloacetate + NADH + H+ (R00342, EC 1.1.1.37). Catalysed by malate dehydrogenase: Anae109_1589, Anae109_2185.
5. (S)-Malate <=> Fumarate. (S)-Malate <=> Fumarate + H2O (R01082, EC 4.2.1.2). Catalysed by fumarate hydratase, class I: Anae109_3051; fumarate hydratase, class II: Anae109_1258.
6. Fumarate <=> Succinate. Quinone + Succinate <=> Hydroquinone + Fumarate (R02164, EC 1.3.5.1). Catalysed by succinate dehydrogenase flavoprotein subunit: Anae109_2603; succinate dehydrogenase iron-sulfur subunit: Anae109_2604; succinate dehydrogenase cytochrome b subunit: Anae109_2602.
7. Succinate <=> Succinyl-CoA. ATP + Succinate + CoA <=> ADP + Orthophosphate + Succinyl-CoA (R00405, EC 6.2.1.5). Catalysed by succinyl-CoA synthetase alpha subunit: Anae109_2183, Anae109_3723; succinyl-CoA synthetase beta subunit: Anae109_2184, Anae109_3724.
8. Succinyl-CoA <=> 2-Oxoglutarate. 2 Reduced ferredoxin + Succinyl-CoA + CO2 + 2 H+ <=> 2 Oxidized ferredoxin + 2-Oxoglutarate + CoA (R01197, EC 1.2.7.11, 1.2.7.3). Catalysed by 2-oxoglutarate/2-oxoacid ferredoxin oxidoreductase subunit alpha: Anae109_1891, Anae109_1894, Anae109_2994; 2-oxoglutarate/2-oxoacid ferredoxin oxidoreductase subunit beta: Anae109_1892, Anae109_1895, Anae109_2993; 2-oxoglutarate ferredoxin oxidoreductase subunit delta: Anae109_1893; 2-oxoglutarate ferredoxin oxidoreductase subunit gamma: Anae109_1896.
9. 2-Oxoglutarate <=> Isocitrate. Isocitrate + NADP+ <=> 2-Oxoglutarate + CO2 + NADPH + H+ (R00267, EC 1.1.1.42). Catalysed by isocitrate dehydrogenase: Anae109_1588, Anae109_2186.
10. Isocitrate <=> cis-Aconitate. Isocitrate <=> cis-Aconitate + H2O (R01900, EC 4.2.1.3). Catalysed by aconitate hydratase: Anae109_3793; aconitate hydratase 2 / 2-methylisocitrate dehydratase: Anae109_1252.
11. cis-Aconitate <=> Citrate. Citrate <=> cis-Aconitate + H2O (R01325, EC 4.2.1.3). Catalysed by aconitate hydratase: Anae109_3793; aconitate hydratase 2 / 2-methylisocitrate dehydratase: Anae109_1252.
12. Citrate <=> (3S)-Citryl-CoA. Reaction R01322. No gene is listed for this step.
13. (3S)-Citryl-CoA <=> Oxaloacetate + Acetyl-CoA. Reaction R00354. No gene is listed for this step.

## Reaction sequence 6 (genes listed for only part of it)
1. CO2 + D-Ribulose 1,5-bisphosphate <=> 3-Phospho-D-glycerate. Reaction R00024. No gene is listed for this step.
2. 3-Phospho-D-glycerate <=> 3-Phospho-D-glyceroyl phosphate. ATP + 3-Phospho-D-glycerate <=> ADP + 3-Phospho-D-glyceroyl phosphate (R01512, EC 2.7.2.3). Catalysed by phosphoglycerate kinase: Anae109_2281.
3. 3-Phospho-D-glyceroyl phosphate <=> D-Glyceraldehyde 3-phosphate. D-Glyceraldehyde 3-phosphate + Orthophosphate + NAD+ <=> 3-Phospho-D-glyceroyl phosphate + NADH + H+ (R01061, EC 1.2.1.12). Catalysed by glyceraldehyde 3-phosphate dehydrogenase (phosphorylating): Anae109_2282.
4. D-Glyceraldehyde 3-phosphate <=> Glycerone phosphate (R01015, EC 5.3.1.1). Catalysed by triosephosphate isomerase (TIM): Anae109_2280.
5. D-Glyceraldehyde 3-phosphate + Glycerone phosphate <=> D-Fructose 1,6-bisphosphate. D-Fructose 1,6-bisphosphate <=> Glycerone phosphate + D-Glyceraldehyde 3-phosphate (R01068, EC 4.1.2.13). Catalysed by fructose-bisphosphate aldolase, class I: Anae109_1359.
6. D-Fructose 1,6-bisphosphate <=> D-Fructose 6-phosphate. Reaction R00762. No gene is listed for this step.
7. D-Fructose 6-phosphate + D-Glyceraldehyde 3-phosphate <=> D-Erythrose 4-phosphate + D-Xylulose 5-phosphate. Reaction R01067 (Anae109_0315, Anae109_2025, Anae109_3317), as in step 8 of reaction sequence 1.
8. D-Erythrose 4-phosphate + Glycerone phosphate <=> Sedoheptulose 1,7-bisphosphate. Sedoheptulose 1,7-bisphosphate <=> Glycerone phosphate + D-Erythrose 4-phosphate (R01829, EC 4.1.2.13). Catalysed by fructose-bisphosphate aldolase, class I: Anae109_1359.
9. From the product of step 7: D-Erythrose 4-phosphate + D-Fructose 6-phosphate <=> Sedoheptulose 7-phosphate + D-Glyceraldehyde 3-phosphate. Reaction R08575 (Anae109_0364, Anae109_3246), as in step 7 of reaction sequence 1.
10. From the product of step 8: Sedoheptulose 1,7-bisphosphate <=> Sedoheptulose 7-phosphate. Reaction R01845. No gene is listed for this step.
11. Sedoheptulose 7-phosphate + D-Glyceraldehyde 3-phosphate <=> D-Ribose 5-phosphate + D-Xylulose 5-phosphate. Reaction R01641 (Anae109_0315, Anae109_2025, Anae109_3317), as in step 6 of reaction sequence 1.
12. D-Ribose 5-phosphate <=> D-Ribulose 5-phosphate. Reaction R01056 (Anae109_2026), as in step 5 of reaction sequence 1.
13. From the product of step 11: D-Xylulose 5-phosphate <=> D-Ribulose 5-phosphate. Reaction R01529 (Anae109_0447), as in step 4 of reaction sequence 1.
14. D-Ribulose 5-phosphate <=> D-Ribulose 1,5-bisphosphate. Reaction R01523. No gene is listed for this step.

## Reaction sequence 7 (genes listed for only part of it)
1. Glycine <=> L-Serine. 5,10-Methylenetetrahydrofolate + Glycine + H2O <=> Tetrahydrofolate + L-Serine (R00945, EC 2.1.2.1). Catalysed by glycine hydroxymethyltransferase: Anae109_2733.
2. L-Serine <=> Hydroxypyruvate. L-Serine + Glyoxylate <=> Hydroxypyruvate + Glycine (R00588, EC 2.6.1.45). Catalysed by alanine-glyoxylate transaminase / serine-glyoxylate transaminase / serine-pyruvate transaminase: Anae109_2957.
3. Hydroxypyruvate <=> D-Glycerate. D-Glycerate + NAD+ <=> Hydroxypyruvate + NADH + H+ (R01388, EC 1.1.1.26). Catalysed by glyoxylate reductase: Anae109_1983.
4. D-Glycerate <=> 2-Phospho-D-glycerate. D-Glycerate + ATP <=> 2-Phospho-D-glycerate + ADP (R08572, EC 2.7.1.165). Catalysed by glycerate 2-kinase: Anae109_0452.
5. 2-Phospho-D-glycerate <=> Phosphoenolpyruvate. 2-Phospho-D-glycerate <=> Phosphoenolpyruvate + H2O (R00658, EC 4.2.1.11). Catalysed by enolase 1/2/3: Anae109_2168.
6. Phosphoenolpyruvate <=> Oxaloacetate. Reaction R00345. No gene is listed for this step.
7. Oxaloacetate <=> (S)-Malate. Reaction R00342 (Anae109_1589, Anae109_2185), as in step 4 of reaction sequence 5.
8. (S)-Malate <=> L-Malyl-CoA. Reaction R01256. No gene is listed for this step.
9. L-Malyl-CoA <=> Glyoxylate. Reaction R00473. No gene is listed for this step.
10. Glyoxylate <=> Glycine. Reaction R00588 (Anae109_2957), as in step 2 of reaction sequence 7.

## Reaction sequence 8 (genes listed for only part of it)
1. Nitrate <=> Nitrite. Nitrite + Acceptor + H2O <=> Nitrate + Reduced acceptor (R00798, EC 1.7.99.-). Catalysed by nitrate reductase / nitrite oxidoreductase, alpha subunit: Anae109_3595; nitrate reductase / nitrite oxidoreductase, beta subunit: Anae109_3596.
2. Nitrite <=> Nitric oxide. Reaction R00783 or R00785. No gene is listed for this step.
3. Nitric oxide <=> Nitrous oxide. 2 Nitric oxide + 2 Ferrocytochrome c + 2 H+ <=> Nitrous oxide + 2 Ferricytochrome c + H2O (R00294, EC 1.7.2.5). Catalysed by nitric oxide reductase subunit C: Anae109_2759; nitric oxide reductase subunit B: Anae109_2427, Anae109_2758, Anae109_3848.
4. Nitrous oxide <=> Nitrogen. Nitrogen + 2 Ferricytochrome c + H2O <=> Nitrous oxide + 2 Ferrocytochrome c + 2 H+ (R02804, EC 1.7.2.4). Catalysed by nitrous-oxide reductase: Anae109_0244.

## Reaction sequence 9
1. Nitrate <=> Nitrite. Reaction R00798 (Anae109_3595, Anae109_3596), as in step 1 of reaction sequence 8. Alternatively: Nitrate + Hydroquinone <=> Nitrite + Quinone + H2O (R09497, EC 1.7.5.1). Catalysed by nitrate reductase / nitrite oxidoreductase, alpha subunit: Anae109_3595; nitrate reductase / nitrite oxidoreductase, beta subunit: Anae109_3596.
2. Nitrite <=> Ammonia. Ammonia + 2 H2O + 6 Ferricytochrome c <=> Nitrite + 6 Ferrocytochrome c + 6 H+ (R05712, EC 1.7.2.2). Catalysed by nitrite reductase (cytochrome c-552): Nitrite reductase (cytochrome (Anae109_0955), Nitrite reductase (cytochrome (Anae109_0964); cytochrome c nitrite reductase small subunit: Anae109_0956.

## Further reactions
* Acetyl-CoA <=> Malonyl-CoA. ATP + Acetyl-CoA + HCO3- <=> ADP + Orthophosphate + Malonyl-CoA (R00742, EC 6.4.1.2). Catalysed by acetyl-CoA carboxylase, biotin carboxylase subunit: Anae109_0279, Anae109_0695; acetyl-CoA carboxylase carboxyl transferase subunit alpha: Anae109_2311; acetyl-CoA carboxylase carboxyl transferase subunit beta: Anae109_2511; acetyl-CoA carboxylase biotin carboxyl carrier protein: Anae109_0694, Anae109_3861.
* 3-Hydroxypropionyl-CoA <=> Propenoyl-CoA. 3-Hydroxypropionyl-CoA <=> Propenoyl-CoA + H2O (R03045, EC 4.2.1.17). Catalysed by 3-hydroxyacyl-CoA dehydrogenase / enoyl-CoA hydratase / 3-hydroxybutyryl-CoA epimerase: Anae109_4162.
* Propenoyl-CoA <=> Propanoyl-CoA. Propanoyl-CoA + NADP+ <=> Propenoyl-CoA + NADPH + H+ (R00919, EC 1.3.1.-). Catalysed by acrylyl-CoA reductase (NADPH): Anae109_2819.
* Propanoyl-CoA <=> (S)-Methylmalonyl-CoA. ATP + Propanoyl-CoA + HCO3- <=> ADP + Orthophosphate + (S)-Methylmalonyl-CoA (R01859, EC 6.4.1.3). Catalysed by propionyl-CoA carboxylase beta subunit: Anae109_0271.
* (S)-Methylmalonyl-CoA <=> (R)-Methylmalonyl-CoA. (R)-Methylmalonyl-CoA <=> (S)-Methylmalonyl-CoA (R02765, EC 5.1.99.1). Catalysed by methylmalonyl-CoA/ethylmalonyl-CoA epimerase: Anae109_0349.
* (R)-Methylmalonyl-CoA <=> Succinyl-CoA (R00833, EC 5.4.99.2). Catalysed by methylmalonyl-CoA mutase, N-terminal domain: Anae109_0281, Anae109_1988; methylmalonyl-CoA mutase, C-terminal domain: Anae109_1989.
* Crotonoyl-CoA <=> (S)-3-Hydroxybutanoyl-CoA. (S)-3-Hydroxybutanoyl-CoA <=> Crotonoyl-CoA + H2O (R03026, EC 4.2.1.17). Catalysed by 3-hydroxyacyl-CoA dehydrogenase / enoyl-CoA hydratase / 3-hydroxybutyryl-CoA epimerase: Anae109_4162.
* (S)-3-Hydroxybutanoyl-CoA <=> Acetoacetyl-CoA. (S)-3-Hydroxybutanoyl-CoA + NAD+ <=> Acetoacetyl-CoA + NADH + H+ (R01975, EC 1.1.1.35). Catalysed by 3-hydroxyacyl-CoA dehydrogenase / enoyl-CoA hydratase / 3-hydroxybutyryl-CoA epimerase: Anae109_4162; 3-hydroxyacyl-CoA dehydrogenase: Anae109_2877.
* Acetoacetyl-CoA <=> Acetyl-CoA. 2 Acetyl-CoA <=> CoA + Acetoacetyl-CoA (R00238, EC 2.3.1.16, 2.3.1.9). Catalysed by acetyl-CoA C-acetyltransferase: Anae109_1504; acetyl-CoA acyltransferase: Anae109_2876, Anae109_4163.
* 2-Hydroxymuconate <=> gamma-Oxalocrotonate (R03966, EC 5.3.2.6). Catalysed by 4-oxalocrotonate tautomerase: Anae109_3098.
* 2-Hydroxy-5-methyl-cis,cis-muconate <=> 2-Oxo-5-methyl-cis-muconate (R05389, EC 5.3.2.6). Catalysed by 4-oxalocrotonate tautomerase: Anae109_3098.
* 2-Oxoglutarate + Acetyl-CoA <=> (R)-2-Hydroxybutane-1,2,4-tricarboxylate. Acetyl-CoA + H2O + 2-Oxoglutarate <=> (R)-2-Hydroxybutane-1,2,4-tricarboxylate + CoA (R00271, EC 2.3.3.14). Catalysed by homocitrate synthase: Anae109_2393.
* (R)-3-Hydroxybutanoyl-CoA <=> Crotonoyl-CoA. (R)-3-Hydroxybutanoyl-CoA <=> Crotonoyl-CoA + H2O (R03027, EC 4.2.1.55). Catalysed by 3-hydroxybutyryl-CoA dehydratase: Anae109_2677.
* (2S)-Ethylmalonyl-CoA <=> (2R)-Ethylmalonyl-CoA (R09979, EC 5.1.99.1). Catalysed by methylmalonyl-CoA/ethylmalonyl-CoA epimerase: Anae109_0349.
* Oxaloacetate + Acetyl-CoA <=> Citrate. Citrate + CoA <=> Acetyl-CoA + H2O + Oxaloacetate (R00351, EC 2.3.3.1). Catalysed by citrate synthase: Anae109_3798.
* Isocitrate <=> Oxalosuccinate. Isocitrate + NADP+ <=> Oxalosuccinate + NADPH + H+ (R01899, EC 1.1.1.42). Catalysed by isocitrate dehydrogenase: Anae109_1588, Anae109_2186.
* Oxalosuccinate <=> 2-Oxoglutarate. Oxalosuccinate <=> 2-Oxoglutarate + CO2 (R00268, EC 1.1.1.42). Catalysed by isocitrate dehydrogenase: Anae109_1588, Anae109_2186.
* 2-Oxoglutarate <=> L-Glutamate. L-Glutamate + NADP+ + H2O <=> 2-Oxoglutarate + Ammonia + NADPH + H+ (R00248, EC 1.4.1.13, 1.4.1.3, 1.4.1.4). Catalysed by glutamate dehydrogenase (NAD(P)+): Anae109_2052; glutamate dehydrogenase (NADP+): Anae109_3000; glutamate synthase (NADPH) large chain: Anae109_0854; glutamate synthase (NADPH) small chain: Anae109_0855.
* 5-Oxopentanoate <=> Glutarate. 5-Oxopentanoate + NAD+ + H2O <=> Glutarate + NADH + H+ (R02401, EC 1.2.1.20). Catalysed by succinate-semialdehyde dehydrogenase / glutarate-semialdehyde dehydrogenase: Anae109_3003.
* trans-Cinnamate <=> cis-3-(3-Carboxyethenyl)-3,5-cyclohexadiene-1,2-diol. trans-Cinnamate + Oxygen + NADH + H+ <=> cis-3-(3-Carboxyethenyl)-3,5-cyclohexadiene-1,2-diol + NAD+ (R06783, EC 1.14.12.19). Catalysed by 3-phenylpropionate/trans-cinnamate dioxygenase ferredoxin reductase component: Anae109_1586.
* Phenylacetic acid <=> Phenylacetyl-CoA. ATP + Phenylacetic acid + CoA <=> AMP + Diphosphate + Phenylacetyl-CoA (R02539, EC 6.2.1.30). Catalysed by phenylacetate-CoA ligase: Anae109_0039, Anae109_0041.
* 5-Carboxy-2-pentenoyl-CoA <=> (3S)-3-Hydroxyadipyl-CoA. 5-Carboxy-2-pentenoyl-CoA + H2O <=> (3S)-3-Hydroxyadipyl-CoA (R06942, EC 4.2.1.17). Catalysed by 3-hydroxyacyl-CoA dehydrogenase / enoyl-CoA hydratase / 3-hydroxybutyryl-CoA epimerase: Anae109_4162.
* (3S)-3-Hydroxyadipyl-CoA <=> 3-Oxoadipyl-CoA. (3S)-3-Hydroxyadipyl-CoA + NAD+ <=> 3-Oxoadipyl-CoA + NADH + H+ (R06941, EC 1.1.1.157, 1.1.1.35). Catalysed by 3-hydroxybutyryl-CoA dehydrogenase: Anae109_2134; 3-hydroxyacyl-CoA dehydrogenase / enoyl-CoA hydratase / 3-hydroxybutyryl-CoA epimerase: Anae109_4162.
* 3-Oxoadipyl-CoA <=> Succinyl-CoA. Succinyl-CoA + Acetyl-CoA <=> CoA + 3-Oxoadipyl-CoA (R00829, EC 2.3.1.16). Catalysed by acetyl-CoA acyltransferase: Anae109_2876, Anae109_4163.
* Pyruvate <=> L-Alanine. L-Alanine + 2-Oxoglutarate <=> Pyruvate + L-Glutamate (R00258, EC 2.6.1.2). Catalysed by alanine transaminase: Anae109_2006.
* Coenzyme M 7-mercaptoheptanoylthreonine-phosphate heterodisulfide <=> Coenzyme B + Coenzyme M. Coenzyme B + Coenzyme M + 2 Oxidized ferredoxin <=> Coenzyme M 7-mercaptoheptanoylthreonine-phosphate heterodisulfide + 2 Reduced ferredoxin + 2 H+ (R11931, EC 1.8.7.3). Catalysed by heterodisulfide reductase subunit A2: Anae109_4308.
* Coenzyme M 7-mercaptoheptanoylthreonine-phosphate heterodisulfide <=> Coenzyme B + Coenzyme M. Coenzyme B + Coenzyme M + 2 Coenzyme F420 + 2 Reduced ferredoxin + 2 H+ <=> Coenzyme M 7-mercaptoheptanoylthreonine-phosphate heterodisulfide + 2 Reduced coenzyme F420 + 2 Oxidized ferredoxin (R11928, EC 1.8.98.4). Catalysed by heterodisulfide reductase subunit A2: Anae109_4308.
* Coenzyme M 7-mercaptoheptanoylthreonine-phosphate heterodisulfide <=> Coenzyme B + Coenzyme M. Coenzyme B + Coenzyme M + 2 Reduced ferredoxin + 2 H+ <=> Coenzyme M 7-mercaptoheptanoylthreonine-phosphate heterodisulfide + 2 Oxidized ferredoxin + 2 Hydrogen (R11943, EC 1.8.98.5). Catalysed by heterodisulfide reductase subunit A2: Anae109_4308; F420-non-reducing hydrogenase large subunit: Anae109_4306; F420-non-reducing hydrogenase small subunit: Anae109_4307.
* Coenzyme M 7-mercaptoheptanoylthreonine-phosphate heterodisulfide <=> Coenzyme B + Coenzyme M. Coenzyme B + Coenzyme M + 2 Reduced ferredoxin + 2 CO2 + 2 H+ <=> Coenzyme M 7-mercaptoheptanoylthreonine-phosphate heterodisulfide + 2 Oxidized ferredoxin + 2 Formate (R11944, EC 1.8.98.6). Catalysed by heterodisulfide reductase subunit A2: Anae109_4308.
* Acetate <=> Acetyl-CoA. ATP + Acetate + CoA <=> AMP + Diphosphate + Acetyl-CoA (R00235, EC 6.2.1.1). Catalysed by acetyl-CoA synthetase: Anae109_1767, Anae109_2586, Anae109_3170, Anae109_3461.
* 10-Formyltetrahydrofolate <=> 5,10-Methenyltetrahydrofolate. 5,10-Methenyltetrahydrofolate + H2O <=> 10-Formyltetrahydrofolate + H+ (R01655, EC 3.5.4.9). Catalysed by methylenetetrahydrofolate dehydrogenase (NADP+) / methenyltetrahydrofolate cyclohydrolase: Anae109_2520.
* 5,10-Methenyltetrahydrofolate <=> 5,10-Methylenetetrahydrofolate. 5,10-Methylenetetrahydrofolate + NADP+ <=> 5,10-Methenyltetrahydrofolate + NADPH (R01220, EC 1.5.1.5). Catalysed by methylenetetrahydrofolate dehydrogenase (NADP+) / methenyltetrahydrofolate cyclohydrolase: Anae109_2520.
* 5,10-Methylenetetrahydrofolate <=> 5-Methyltetrahydrofolate. 5-Methyltetrahydrofolate + NAD+ <=> 5,10-Methylenetetrahydrofolate + NADH + H+ (R07168, EC 1.5.1.54). Catalysed by methylenetetrahydrofolate reductase (NADH): Anae109_2667.
* (2R)-3-Sulfolactate <=> 3-Sulfopyruvate. (2R)-3-Sulfolactate + NAD+ <=> 3-Sulfopyruvate + NADH + H+ (R07136, EC 1.1.1.37). Catalysed by malate dehydrogenase: Anae109_1589, Anae109_2185.
* L-Aspartate <=> 4-Phospho-L-aspartate. ATP + L-Aspartate <=> ADP + 4-Phospho-L-aspartate (R00480, EC 2.7.2.4). Catalysed by aspartate kinase: Anae109_2001, Anae109_3710.
* 4-Phospho-L-aspartate <=> L-Aspartate 4-semialdehyde. L-Aspartate 4-semialdehyde + Orthophosphate + NADP+ <=> 4-Phospho-L-aspartate + NADPH + H+ (R02291, EC 1.2.1.11). Catalysed by aspartate-semialdehyde dehydrogenase: Anae109_3699, Anae109_4190.
* 3-Oxopropanoate <=> Acetyl-CoA. 3-Oxopropanoate + CoA + NAD+ <=> Acetyl-CoA + CO2 + NADH + H+ (R00705, EC 1.2.1.18, 1.2.1.27). Catalysed by malonate-semialdehyde dehydrogenase (acetylating) / methylmalonate-semialdehyde dehydrogenase: Anae109_1665.
* 3-Oxopropanoate <=> Acetyl-CoA. 3-Oxopropanoate + CoA + NADP+ <=> Acetyl-CoA + CO2 + NADPH + H+ (R00706, EC 1.2.1.18). Catalysed by malonate-semialdehyde dehydrogenase (acetylating) / methylmalonate-semialdehyde dehydrogenase: Anae109_1665.
* D-Fructose 6-phosphate <=> D-Fructose 1,6-bisphosphate. ATP + D-Fructose 6-phosphate <=> ADP + D-Fructose 1,6-bisphosphate (R00756, EC 2.7.1.11). Catalysed by ATP-dependent phosphofructokinase / diphosphate-dependent phosphofructokinase: Anae109_1732.
* 3-(Methylthio)propanoyl-CoA <=> 3-(Methylthio)acryloyl-CoA. 3-(Methylthio)propanoyl-CoA + Acceptor <=> 3-(Methylthio)acryloyl-CoA + Reduced acceptor (R11130, EC 1.3.99.41). Catalysed by 3-(methylsulfanyl)propanoyl-CoA dehydrogenase: Anae109_3168.
* Hydroxylamine <=> Nitrite. Hydroxylamine + H2O + 4 Ferricytochrome c <=> Nitrite + 4 Ferrocytochrome c + 5 H+ (R10164, EC 1.7.2.6). Catalysed by hydroxylamine dehydrogenase: Anae109_0953.
* Thiosulfate <=> Tetrathionate. 2 Thiosulfate + 2 Ferricytochrome c <=> Tetrathionate + 2 Ferrocytochrome c (R00029, EC 1.8.2.2). Catalysed by thiosulfate dehydrogenase: Anae109_2490.
* Thiosulfate <=> Sulfate. Thiosulfate + 5 H2O + 8 Ferricytochrome c <=> 2 Sulfate + 8 Ferrocytochrome c + 10 H+ (R10151). Catalysed by sulfur-oxidizing protein SoxY: Anae109_2856.
* (Z)-But-2-ene-1,2,3-tricarboxylate <=> (2S,3R)-3-Hydroxybutane-1,2,3-tricarboxylate. (2S,3R)-3-Hydroxybutane-1,2,3-tricarboxylate <=> (Z)-But-2-ene-1,2,3-tricarboxylate + H2O (R04425, EC 4.2.1.99). Catalysed by aconitate hydratase 2 / 2-methylisocitrate dehydratase: Anae109_1252; aconitate hydratase A / 2-methylisocitrate dehydratase: Anae109_3793.
* Acetylene <=> Ethylene. Acetylene + Reduced ferredoxin + 2 H+ + ATP + H2O <=> Ethylene + Oxidized ferredoxin + ADP + Orthophosphate (R05496, EC 1.18.6.1). Catalysed by nitrogenase molybdenum-iron protein alpha chain: Anae109_3029; nitrogenase iron protein NifH: Anae109_3030; nitrogenase molybdenum-iron protein beta chain: Anae109_3028.

This pathway is Microbial metabolism in diverse environments - Anaeromyxobacter sp. Fw109-5.
KEGG pathway afw01120
Class: Pathway map
